AGORA2 Bacteroides thetaiotaomicron CL09T03C10: Exchange/demand reaction
Organism: Bacteroides thetaiotaomicron CL09T03C10
464 reactions and 111 genes.

reaction | equation | compartment | EC | gene rule | PMID
DM_atp_c_: Demand for ATP, Cytosolic | ATP + H2O → ADP + H+ + phosphate | cytosol | - | - | -
dreplication: DNA replication | → DNA replication | cytosol | - | (HMPREF1057_RS06585 or HMPREF1057_RS08650 or HMPREF1057_RS01795 or HMPREF1057_RS13110 or HMPREF1057_RS15680 or HMPREF1057_RS12425 or HMPREF1057_RS08610 or HMPREF1057_RS15935 or HMPREF1057_RS14355 or HMPREF1057_RS18865) and HMPREF1057_RS08495 and HMPREF1057_RS08260 and HMPREF1057_RS14990 and unknown genes and HMPREF1057_RS03235 and unknown gene and HMPREF1057_RS02905 and HMPREF1057_RS01235 and HMPREF1057_RS14930 and unknown genes and (HMPREF1057_RS16695 or HMPREF1057_RS12575 or HMPREF1057_RS03805 or HMPREF1057_RS12960) and unknown gene and HMPREF1057_RS01540 and HMPREF1057_RS11235 and (HMPREF1057_RS14955 or HMPREF1057_RS21410) and HMPREF1057_RS10560 and HMPREF1057_RS03030 and HMPREF1057_RS13750 and HMPREF1057_RS08905 and HMPREF1057_RS07300 | -
pbiosynthesis: Protein biosynthesis | → Protein biosynthesis | cytosol | - | HMPREF1057_RS11415 and HMPREF1057_RS11515 and HMPREF1057_RS08460 and HMPREF1057_RS08340 and HMPREF1057_RS11815 and HMPREF1057_RS11440 and HMPREF1057_RS07075 and HMPREF1057_RS11525 and HMPREF1057_RS21255 and HMPREF1057_RS11505 and HMPREF1057_RS11495 and HMPREF1057_RS05040 and HMPREF1057_RS15075 and HMPREF1057_RS07840 and HMPREF1057_RS11565 and HMPREF1057_RS11470 and HMPREF1057_RS09850 and HMPREF1057_RS11435 and HMPREF1057_RS08480 and HMPREF1057_RS11445 and HMPREF1057_RS17455 and HMPREF1057_RS11550 and HMPREF1057_RS08400 and HMPREF1057_RS06765 and unknown gene and HMPREF1057_RS01465 and HMPREF1057_RS11450 and HMPREF1057_RS04800 and HMPREF1057_RS10145 and unknown gene and HMPREF1057_RS11490 and HMPREF1057_RS05030 and HMPREF1057_RS08900 and HMPREF1057_RS06760 and HMPREF1057_RS11425 and HMPREF1057_RS20095 and HMPREF1057_RS11455 and HMPREF1057_RS11430 and HMPREF1057_RS11520 and unknown gene and HMPREF1057_RS14645 and HMPREF1057_RS08395 and HMPREF1057_RS06350 and HMPREF1057_RS01460 and HMPREF1057_RS11465 and HMPREF1057_RS11510 and HMPREF1057_RS06770 and unknown gene and HMPREF1057_RS11480 and HMPREF1057_RS15070 and HMPREF1057_RS13500 and HMPREF1057_RS06790 and unknown gene and HMPREF1057_RS10945 and HMPREF1057_RS08390 and HMPREF1057_RS11485 and HMPREF1057_RS19560 and HMPREF1057_RS11545 and HMPREF1057_RS11410 and HMPREF1057_RS01455 and HMPREF1057_RS11500 and HMPREF1057_RS04105 and HMPREF1057_RS06970 and HMPREF1057_RS11230 and HMPREF1057_RS01615 and HMPREF1057_RS19660 and HMPREF1057_RS11460 and HMPREF1057_RS11475 and HMPREF1057_RS14860 and HMPREF1057_RS06830 and HMPREF1057_RS05035 and HMPREF1057_RS11555 and HMPREF1057_RS17460 and HMPREF1057_RS06145 and HMPREF1057_RS17470 and unknown gene and (HMPREF1057_RS09300 or HMPREF1057_RS09675) | -
rtranscription: RNA transcription | → RNA transcription | cytosol | - | HMPREF1057_RS09865 and HMPREF1057_RS14950 and unknown genes and HMPREF1057_RS08970 and HMPREF1057_RS09270 and HMPREF1057_RS08385 and unknown gene and HMPREF1057_RS02750 and HMPREF1057_RS11560 and HMPREF1057_RS02370 and HMPREF1057_RS08380 | -
Boundary reactions, cytosol, leaves the system: 2-(Hydroxymethyl)phenol; 4-Hydroxy-benzyl alcohol; 5-deoxyribose; S-Adenosyl-4-methylthio-2-oxobutanoate; Biotin; 5-Deoxyadenosine; [ThiS protein].
Boundary reactions, extracellular space, both ways: 1,2-Diacyl-sn-glycerol (dioctadecanoyl, n-C18:0); (S)-propane-1,2-diol; 1-hydroxy S-ibuprofen; 1-hydroxy S-ibuprofen-glucuronide; 1-OH-midazolam-glucuronide; 1-OH-midazolam; 2-hydroxy-atorvastatin-acid / ortho-hydroxy-atorvastatin acid; 2-hydroxy-atorvastatin-acyl-glucuronide; 2-hydroxy-atorvastatin-lactone / ortho-hydroxy-atorvastatin lactone; 2-hydroxy-atorvastatin-lactone-glucuronide; 2-hydroxy-S-ibuprofen; 2-hydroxy S-ibuprofen-glucuronide; 2-Hydroxycarbamazepine; 2-Hydroxy Carbamazepine Glucuronide; 2-Hydroxymetronidazole; 2-Hydroxymetronidazole Glucuronide; 3-hydroxy S-ibuprofen; 3-hydroxy S-ibuprofen-glucuronide; 3-methoxy-acetaminophen; 3-Hydroxycarbamazepine; 3-Hydroxy Carbamazepine Glucuronide; 3-Hydroxydesloratadine; 3-Hydroxydesloratadine Glucuronide; 3-Hydroxy N-Desethylamiodarone (3-Hydroxy_MDEA) (M8); 3-Hydroxy N-Desethylamiodarone Glucuronide (3-Hydroxy_MDEA_Glc) (M15); 3-Hydroxymorphinan; 3-Hydroxymorphinan O-Glucuronide; 4-Dehydroxytempol; 4-Dehydroxytempol 1-O-Glucuronide; 4-OH-midazolam-glucuronide; 4-Hydroxydiclofenac; 4-Hydroxydiclofenac Glucuronide; 4-Hydroxybenzyl Ketoprofen; 4-Hydroxybenzyl Ketoprofen Glucuronide; 4-Hydroxy Levamisole (M1); 4-Hydroxy Levamisole Glucuronide; 4-Hydroxymethamphetamine; 4-Hydroxymethamphetamine Glucuronide; 4-Hydroxypropanolol; 4-Hydroxypropranolol Glucuronide; 4-Hydroxytriazolam; 4-Hydroxy Triazolam Glucuronide; 4-Hydroxyvoriconazole; 4-Hydroxyvoriconazole Glucuronide; 4-OH-midazolam; 5-Hydroxy-Sulfapyridine; 5-Hydroxy-Sulfapyridine-O-Glucuronide; 5-hydroxy-fluvastatin; 5-hydroxy-fluvastatin-glucuronide; 6-beta-OH-gliclazide; 6-beta-OH-gliclazide-glucuronide; 6-hydroxy-fluvastatin; 6-hydroxy-fluvastatin-glucuronide; 7-Aminoclonazepam; 7-beta-OH-gliclazide; 7-beta-OH-gliclazide-glucuronide; 7-hydroxy-Efavirenz; 7-hydroxy-Efavirenz Glucuronide; 8,14-Dihydroxyefavirenz; 8,14-Dihydroxyefavirenz Glucuronide; 8-hydroxy-Efavirenz; 8-hydroxy-Efavirenz Glucuronide; N-Hydroxylated Phenacetin; N-Hydroxylated Phenacetin Glucuronide; R-6-Hydroxywarfarin; R-6-Hydroxywarfarin Glucuronate; R-7-Hydroxywarfarin; R-7-Hydroxy Warfarin Glucuronate; R-8-Hydroxywarfarin; R-8-Hydroxywarfarin Glucuronate; S-4-Hydroxywarfarin; S-4-Hydroxywarfarin Glucuronate; S-6-Hydroxywarfarin; S-6-Hydroxywarfarin Glucuronate; Acetate; Acetyl 4-Aminobenzoylglycine; Acetyl 4-Aminobenzoylglycine Glucuronide; acetaminophen/ paracetamol; Acetaminophen Glucuronide; Acetaminophen glucuronide; Adenosine; Adenosylcobalamin; L-alanyl-L-aspartate; L-alanyl-L-glutamine; L-alanyl-L-glutamate; L-alanylglycine; L-alanyl-L-histidine; L-alanyl-L-leucine; L-alanyl-L-threonine; 4-Hydroxyalprazolam; 4-Hydroxyalprazolam Glucuronide; Alpha-Hydroxyalprazolam; Alpha-Hydroxyalprazolam Glucuronide; Desmethylalfentanil (AM14); Desmethylalfentanil Glucuronide (AM14 Glucuronide); AM1c (cyclosporine); AM1c-glucuronide (cyclosporine); N-(4-Hydroxyphenyl)Propanamide (AM5); N-(4-Hydroxyphenyl)Propanamide Glucuronide (AM5 Glucuronide); Desmethylnoralfentanil (AM6); Desmethylnoralfentanil Glucuronide (AM6 Glucuronide); Amiodarone; Carboxylamiodarone (M12); Carboxylamiodarone Glucuronide (M19); Amiodarone Glucuronide (M16); 4-Aminobenzoylglycine; 4-Aminobenzoylglycine Glucuronide; Oxidation Product Of M3 M6; Amantadine M6 Glucuronide; 7-Amino Nitrozepam; L-arabinose; Arabinotriose; Arsenobetaine; atorvastatin-acid; atorvastatin-acyl-glucuronide / G2; atorvastatin-ether-glucuronide -G1; atorvastatin-lactone; atorvastatin-lactone-ether-glucuronide / G3; (Bis-(P-Hydroxyphenyl)-Pyridyl-2-Methane; Bis-(P-Hydroxy-Phenyl)-Pyridyl-2-Methane Glucuronide; BILR 355; BILR M10; BILR M12; BILR M14; BILR M15; BILR M16; BILR M7; Brivudine; Bosentan; Bosentan Glucuronide; (E)-5-(2-Bromovinyl)Uracil; benzoate; Benzoic Acid Glucuronide; calcium(2+); S-carboxy ibuprofen; S-carboxy ibuprofen glucuronide; Cob(I)alamin; Cob(II)alamin; Carbamazepine; Carbamazepine Glucuronide; Cadmium; CD6168; CD6168 Glucuronide; cellobiose; L-cysteinylglycine; Chloramphenicol; Chloramphenicol 3-Glucuronide; Citrate; Chloride; Celecoxib.
Boundary reactions, extracellular space, both ways: Carboxycelecoxib; Carboxycelecoxib Glucuronide; Celecoxib Glucuronide; Clopidogrel Carboxylic Acid; Clopidogrel Acyl-Beta-D-Glucuronide; Carbon dioxide; Co2+; chromate; cerivastatin-M1; cerivastatin-M23; crotonobetaine; Cu2+; cerivastatin-M1-glucuronide; cerivastatin-M23-glucuronide; Cytidine; Clonazepam; Deaminated Amiodarone (M5); Deaminated Amiodarone Glucuronide (M14); 2-deoxyadenosine; Diclofenac; Diclofenac Acyl Glucuronide; Deoxycytidine; Di-N-Desethylamiodarone (DDEA); Di-N-Desethylamiodarone Glucuronide Conjugate (DDEA_Glc); Desmethylastemizole; Desmethylastemozole Glucuronide; Gemcitabine; 2,2-Difluorodeoxyuridine; Deoxyguanosine; Diacetyl; Digoxin; Digoxin 16-Glucuronide; Deoxyinosine; Deleobuvir; Deleobuvir Glucuronide; Dimethylamine; 5-O-Desmethyl Donepezil; 6-O-Desmethyldonepezil; Donepezil Metabolite M11; Donepezil Metabolite M12; Donepezil Metabolite M13; Donepezil Metabolite M14; Donepezil Metabolite M9; Etravarine Dihydroxylated (M4, M5, M6); Etravarine Dihydroxylated Glucuronide; Dihydroxyvoriconazole; Dihydroxyvoriconazole Glucuronide; Deoxyuridine; Dextrorphan; Dextrorphan O-Glucuronide; Efavirenz; Efavirenz Glucuronide; Eltrombopag; Eltrombopag Glucuronide (M2); Eltrombopag M3 (Glucuronide Conjugate); Eltrombopag M4 (Glucuronide Conjugate); Estradiol c; 17beta-estradiol 3-glucosiduronic acid; Estriol c; 16-Glucuronide-estriol; Estrone cytosol; estrone 3-glucosiduronic acid; Ezetimibe; Ezetimibe Glucuronide; Fe2+; Fe3+; Folate; Formate; D-Fructose; Fumarate; fluvastatin; fluvstatin-glucuronide; des-isopropyl-dihydro-fluvastatin-tetranor; des-isopropyl-dihydro-fluvastatin-tetranor-glucuronide; D-Galactose; galactitol; D-Galacturonate; gamma-butyrobetaine; glucuronide-conjugate of 3-methoxy-acetaminophen; D-glucose; D-glucuronate; Galantamine; Galantamine Glucuronide; Glycyl-L-asparagine; Glycyl-L-aspartate; glycine betaine; Glycerol; Gly-Cys; Glycyl-L-glutamine; Glycyl-L-glutamate; Glycylleucine; Glycyl-L-methionine; Glycylphenylalanine; Glycylproline; Glycyl-L-tyrosine; Gemfibrozil; Gemfibrozil 1-O-Beta-Glucuronide; Gemfibrozil M1 (4-Ring Hydroxylated Metabolite); Gemfibrozil M2 (Benzyl Alcohol Metabolite); Gemfibrozil M3 (Benzoic Acid Metabolite); M3 Glucuronide; M2 Glucuronide; M1 Glucuronide; Guanosine; glucuronide-thiomethyl-acetaminophen conjugate; proton; Hydrogen; Water; Hg2+; Hesperetin; Hesperetin 3,7-Diglucuronide; Hesperetin 3-O-Glucuronide (Aglycone Of Hesperidin); Hesperetin 3-O-Sulfate; Hesperetin 3-O-Glucuronide 7-Sulfate; Hesperetin 7-O-Glucuronide (Aglycone Of Hesperidin); Hesperetin 7-O-Sulfate; Hesperetin 7-O-Glucuronide 3-Sulfate; Hypoxanthine; ibuprofen-S; ibuprofen acyl glucuronide; Indomethacin; Indomethacin Glucuronide; Inosine; Indinavir; Indanyl Glucuronide M1; Isobutyrate, 2-Methylpropanoate; Isocaproate; Isosorbide 5-Mononitrate; Isosorbide 5-Mononitrate 2-Beta-D-Glucuronide; Isovalerate, 3-Methylbutanoate; potassium; Ketoprofen (2-(3-Benzoylphenyl)Propionic Acid); Ketoprofen Glucuronide; D-lactate; L-lactate; Lactulose; Lactose; L-leucine; Losartan-E3174/ losartan-M6; Losartan; Losartan-N1-glucuronide; Losartan-M4 (glucuronide derivative); Losartan-N2-glucuronide / Losartan-M7; L-lysine; Maltose; D-Mannose; mannotriose (beta-1,4); Midazolam; Midazolam Glucuronide; Midazolam-Glucuronide.
Boundary reactions, extracellular space, both ways: methanol; L-methionine; L-methionyl-L-alanine; magnesium; Misonidazole; Misonidazole Glucuronide; Mn2+; Menaquinone 8; Morphine; Morphine 3-Glucuronide; Morphine 6-Glucuronide; Metronidazole; Metronidazole Beta-D-Glucuronide; Sodium; Nitrosochloramphenicol; Ammonium; Nisoldipine (M5); Nisoldipine (M5) Glucuronide; Norverapamil; Norverapamil Glucuronide; Nitrazepam, Benzalin, Neozepam; O2; O-Desmethylepigalantamine; O-Desmethylepigalantamine Glucuronide; O-Desmethylgalantamine; O-Desmethylgalantamine Glucuronide; Etravarine Monohydroxylated (M1, M2, M3); Etravarine Monohydroxylated Glucuronide (M7); P-Hydroxyphenobarbital; Phenobarbital O-Glucuronide; Lead; p-Cresol; Protoheme; p-hydroxyphenylpropionic acid; 3-(3-Hydroxyphenyl)Propionate Glucuronide; Phenacetin Glucuronide; hydrogenphosphate; Pimelate; Propionate; Diphosphate; L-proline; Probenecid; Probenecid Acyl Beta-D-Glucuronide; Prontosil; Prontosil Glucuronide; Propranolol; Propranolol Glucuronide; Paroxetine Mi; Paroxetine Mii; Paroxetine Mii Glucuronide; Paroxetine Mi Glucuronide; Putrescine; pitavastatin; pitavastatin-glucuronide; pravastatin; pravastatin glucuronide; R406; Lactam N-Glucuronide Of R406; R529; Glucuronide R529; R788 (Fostamatinib); Raffinose; Regorafenib; regorafenib-N-ß-glucuronide; Repaglinide; Repaglinide Acyl-Beta-D-Glucuronide; L-Rhamnose; SKF 104557 (N-Despropyl Ropinirole); SKF 104557 Carbamyl Glucuronide; SKF 96990; SKF 96990 Glucuronide; Hydroxy Ropinirole; SKF 89124 Glucuronide; rosuvastatin; rosuvastatin-glucuronide; Salicin; Sb-611855 (Intermediate Of M3); Sb_Y (Intermediate Of M4); SCH 488128; SCH 57871; SCH 57871 Glucuronide; L-serine; Nw 1689 (N-Dealkylated Safinamide); Nw 1689 Acyl Glucuronide; Sulfathiazole; Sulfathiazole Glucuronide; Siroheme; simvastatin-acyl-glucuronide; 2-Sulfamoylacetylphenol; 2-Sulfamoylacetylphenol Glucuronide; simvastatin dihydroxy acid form; SN-38; SN38 glucuronide; sulfate; Spermidine; Sulfinpyrazone; Sulfinpyrazone Glucuronide; Sulfinpyrazone Sulfone; Sulfinpyrazone Sulfone Glucuronide; Sorivudine; Sitagliptin; Sitagliptin M3 (Ether Glucuronide Conjugate Of A Hydroxylated Derivative); Sitagliptin M4 (N-Carbomyl Glucuronide Conjugate); Stachyose; Succinate; Sucrose; N-(2-Methyl-3-Chlorophenyl)-Anthranilic Acid; Troglitazone; Troglitazone Glucuronide; thiomethyl-sulphoxide-conjugate-acetaminophen; Thymidine; Tolfenamic Acid; Tolfenamic Acid 1A; Tolfenamic Acid 1B; Tolfenamic Acid 1X; Tolfenamic Acid 2; Tolfenamic Acid 2A; Tolfenamic Acid 3; Tolfenamic Acid 4; N-(2-Hydroxymethyl-3-Chlorophenyl)-Anthranilic Acid; N-(2-Hydroxymethyl-3-Chloro-4-Hydroxyphenyl)-Anthranilic Acid; N-(2-Formyl-3-Chlorophenyl) Anthranilic Acid; N-(2-Methyl-3- Chloro-4-Hydroxyphenyl)-Anthranilic Acid; Tolfenamic Acid M4A; N-(2-Methyl-3-Chloro-5-Hydroxyphenyl)-Anthranilic Acid; Tolfenamic Acid M5A; Tolfenamic Acid M5B; N-(2-Carboxy-3-Chlorophenyl)-Anthranilic Acid; N-(2-Methyl-3-Chloro-4-Metoxyphenyl)-Anthranilic Acid; Telmisartan; Telmisartan Glucuronide; thiomethyl-conjugate-acetaminophen; Tolcapone; Tolcapone N-Acetyl Amino Metabolite; Tolcapone N-Acetyl Amino Glucuronide; Tolcapone Amine Derivative; Tolcapone Amine Glucuronide; Tolcapone 3-Beta-D-Glucuronide; Tempol 1-O-Glucuronide And 4-O-Glucoside; Tempol 4-O-Glucoside; Tempol 4-O-Glucuronide; Tempol Hydroxylamine; thiomethyl-sulphoxide-acetaminophen-glucuronide; Urea; Uridine; L-valine; Xanthine; aldehydo-D-xylose; Zinc.
Boundary reactions, cytosol, both ways: Produced biomass; Peptidoglycan polymer (n-1 subunits); Sulfur; Thiocarboxy-[ThiS protein].